Lu2021_Ylipolytica_MODEL2109130007 (rpazuki/Organisms-Of-Interest): Nitrogen metabolism
Organism: an organism or community that the file does not name
4 reactions and 4 genes.

reaction | equation | compartment | EC | gene rule | PMID
glutamate dehydrogenase (NAD) | H2O + L-glutamate + NAD → 2-oxoglutarate + ammonium + H+ + NADH | cytoplasm | 1.4.1.2 | YDL215C | 14554197
glutamate dehydrogenase (NADP) | 2-oxoglutarate + ammonium + H+ + NADPH → H2O + L-glutamate + NADP(+) | cytoplasm | 1.4.1.4 | YAL062W | -
glutamine synthetase | ammonium + ATP + L-glutamate → ADP + H+ + L-glutamine + phosphate | cytoplasm | 6.3.1.2 | YPR035W | 9611819
glutamate synthase (NADH2) | 2-oxoglutarate + H+ + L-glutamine + NADH → 2 L-glutamate + NAD | cytoplasm | 1.4.1.14 | YDL171C | 9657994

Genes: YDL215C, YAL062W, YDL171C, YPR035W